Pentose phosphate pathway in an organism or community that the file does not name
Subsystem of SRR9219986.asm1 (Gibbons-Lab/2021_microbiome_course_data), a genome-scale metabolic model of an organism or community that the file does not name. It holds 15 reactions and 27 genes.
The model file names no subsystems; reactions are grouped by the subsystem or pathway that their identifiers have in BiGG, VMH, KEGG or MetaCyc, so a group may be only a fragment of its pathway.

1. Glucose 6-phosphate dehydrogenase, EC 1.1.1.363, 1.1.1.49
   D-Glucose 6-phosphate + NADP+ <=> 6-phospho-D-glucono-1,5-lactone + H+ + NADPH  (cytosol)
   Genes: k141_172_236

2. 6-phosphogluconolactonase, EC 3.1.1.31
   6-phospho-D-glucono-1,5-lactone + H2O => 6-Phospho-D-gluconate + H+  (cytosol)
   Genes: k141_172_236 or k141_59_100 or k141_59_2

3. 6-phosphogluconate dehydratase, EC 4.2.1.12
   6-Phospho-D-gluconate => 2-Dehydro-3-deoxy-D-gluconate 6-phosphate + H2O  (cytosol)
   Genes: k141_172_235 or k141_172_32 or k141_218_8

4. 2-dehydro-3-deoxy-phosphogluconate aldolase, EC 4.1.2.14, 4.1.2.55
   2-Dehydro-3-deoxy-D-gluconate 6-phosphate => Glyceraldehyde 3-phosphate + Pyruvate  (cytosol)
   Genes: k141_133_8 or k141_172_234

5. Transaldolase, EC 2.2.1.2
   Glyceraldehyde 3-phosphate + Sedoheptulose 7-phosphate <=> D-Erythrose 4-phosphate + D-Fructose 6-phosphate  (cytosol)
   Genes: k141_119_122 or k141_58_49 or k141_77_85

6. Sedoheptulose 1,7-bisphosphate D-glyceraldehyde-3-phosphate-lyase, EC 4.1.2.13
   Sedoheptulose 1,7-bisphosphate <=> Dihydroxyacetone phosphate + D-Erythrose 4-phosphate  (cytosol)
   Genes: k141_143_125 or k141_165_69 or k141_31_35 or k141_57_39 or k141_6_22

7. Transketolase, EC 2.2.1.1
   D-Erythrose 4-phosphate + D-Xylulose 5-phosphate <=> D-Fructose 6-phosphate + Glyceraldehyde 3-phosphate  (cytosol)
   Genes: k141_57_24 or k141_58_48

8. Transketolase, EC 2.2.1.1
   Alpha-D-Ribose 5-phosphate + D-Xylulose 5-phosphate <=> Glyceraldehyde 3-phosphate + Sedoheptulose 7-phosphate  (cytosol)
   Genes: k141_57_24 or k141_58_48

9. Phosphofructokinase (s7p), EC 2.7.1.11
   ATP + Sedoheptulose 7-phosphate => ADP + H+ + Sedoheptulose 1,7-bisphosphate  (cytosol)
   Genes: k141_77_48

10. Sedoheptulose-bisphosphatase, EC 3.1.3.11, 3.1.3.37
   H2O + Sedoheptulose 1,7-bisphosphate => Phosphate + Sedoheptulose 7-phosphate  (cytosol)
   Genes: k141_77_57

11. Phosphogluconate dehydrogenase, EC 1.1.1.351, 1.1.1.44
   6-Phospho-D-gluconate + NADP+ => CO2 + NADPH + D-Ribulose 5-phosphate  (cytosol)
   Genes: k141_160_18 or k141_165_55

12. Ribulose 5-phosphate 3-epimerase, EC 5.1.3.1
   D-Ribulose 5-phosphate <=> D-Xylulose 5-phosphate  (cytosol)
   Genes: k141_140_37 or k141_147_44

13. Ribose-5-phosphate isomerase, EC 5.3.1.6
   Alpha-D-Ribose 5-phosphate <=> D-Ribulose 5-phosphate  (cytosol)
   Genes: k141_140_32 or k141_57_49

14. Glucose 6 phosphate isomerase, EC 5.1.3.15, 5.3.1.9
   D-Glucose 6-phosphate <=> Beta D glucose 6 phosphate  (cytosol)
   Genes: k141_99_3

15. Beta-D-Glucose-6-phosphate NADP+ 1-oxoreductase, EC 1.1.1.363, 1.1.1.49
   Beta D glucose 6 phosphate + NADP+ => 6-phospho-D-glucono-1,5-lactone + H+ + NADPH  (cytosol)
   Genes: k141_172_236

Genes: k141_133_8, k141_172_234, k141_172_235, k141_172_32, k141_218_8, k141_143_125, k141_165_69, k141_31_35, k141_57_39, k141_6_22, k141_172_236, k141_99_3, k141_160_18, k141_165_55, k141_77_48, k141_59_100, k141_59_2, k141_140_37, k141_147_44, k141_140_32, k141_57_49, k141_77_57, k141_119_122, k141_58_49, k141_77_85, k141_57_24, k141_58_48